One subsystem of Microcystis_aeruginosa_TAIHU98_net_KBase_model (jackmeersman/ComputationalBiologyResearch), a genome-scale metabolic model of Microcystis aeruginosa TAIHU98: 6 reactions and 10 genes.
The model file names no subsystems; reactions are grouped by the subsystem or pathway that their identifiers have in BiGG, VMH, KEGG or MetaCyc, so a group may be only a fragment of its pathway.

reaction | equation | compartment | EC | gene rule | PMID
D-Fructose 1-phosphate D-glyceraldehyde-3-phosphate-lyase | D-fructose-1-phosphate <-> Glycerone-phosphate + D-Glyceraldehyde | cytosol_0 | 4.1.2.13 | kb|g.24499.CDS.3744 or kb|g.24499.CDS.3138 | -
L-Rhamnulose-1-phosphate lactaldehyde-lyase | L-Rhamnulose 1-phosphate <-> Glycerone-phosphate + L-Lactaldehyde | cytosol_0 | 4.1.2.19 | kb|g.24499.CDS.5229 | -
D-Mannose 6-phosphate 1,6-phosphomutase | D-mannose-6-phosphate <-> D-Mannose1-phosphate | cytosol_0 | 5.4.2.8 | kb|g.24499.CDS.3369 or kb|g.24499.CDS.2199 or kb|g.24499.CDS.1896 or kb|g.24499.CDS.4157 | -
GTP:alpha-D-mannose-1-phosphate guanylyltransferase | GTP + D-Mannose1-phosphate <-> PPi + GDP-mannose | cytosol_0 | 2.7.7.13 | ((kb|g.24499.CDS.4157 or kb|g.24499.CDS.1482)) or ((kb|g.24499.CDS.4157 or kb|g.24499.CDS.1482)) | -
GDP mannose 4 6 hydro lyase GDP 4 dehydro 6 deoxy D mannose forming | GDP-mannose -> H2O + GDP-4-dehydro-D-rhamnose | cytosol_0 | 4.2.1.47 | kb|g.24499.CDS.2425 | -
GDP:D-mannose-1-phosphate guanylyltransferase | GDP + D-Mannose1-phosphate <-> Phosphate + GDP-mannose | cytosol_0 | 2.7.7.22 | ((kb|g.24499.CDS.3887)) or ((kb|g.24499.CDS.3887)) | -

Subsystem: Fructose and mannose metabolism